290052.5 (emmamglass/ProbioticsAndWomensHealth): Purine metabolism
Organism: Acetivibrio ethanolgignens
71 reactions and 110 genes.
The model file names no subsystems; reactions are grouped by the subsystem or pathway that their identifiers have in BiGG, VMH, KEGG or MetaCyc, so a group may be only a fragment of its pathway.
The model names genes by KEGG entries, such as pser:ABRG53_f005. These are probably homologs, not this organism's own genes.

1. Adenylate Cyclase, Nucleus (rxn35429_c), EC 4.6.1.1
   ATP → PPi + cAMP + H+  (cytosol)
   Genes: pser:ABRG53_f005 or dti:Desti_4328 or mtun:MTUNDRAET4_3141 or arp:NIES39_E02730 or msa:Mycsm_05708 or acel:acsn021_24770 or dba:Dbac_0632 or rga:RGR602_CH00817 or dwd:DSCW_13720 or tee:Tel_01990 or doa:AXF15_00100 or luo:HHL09_22310 or oxy:HCG48_24790 or oxy:HCG48_14150 or ter:Tery_3412 or lbo:LBWT_16550 or puv:PUV_17270 or lfs:HFV01_24045 or arp:NIES39_A07050 or aba:Acid345_2395 or bof:FQV39_14950 or same:SAMCFNEI73_pA0217 or bof:FQV39_14960 or dfl:DFE_0669 or len:LEP3755_28730

2. Adenosine 3',5'-Phosphate 5'-Nucleotidohydrolase, Nucleus (rxn35432_c), EC 3.1.4.17, 3.1.4.53
   H2O + cAMP → AMP + H+  (cytosol)
   Genes: ccoh:SAMEA4530647_0482

3. Guanylate Cyclase, Nucleus (rxn35443_c), EC 4.6.1.1, 4.6.1.2
   GTP → cGMP + PPi + H+  (cytosol)
   Genes: pser:ABRG53_f005 or dti:Desti_4328 or mtun:MTUNDRAET4_3141 or arp:NIES39_E02730 or msa:Mycsm_05708 or acel:acsn021_24770 or dba:Dbac_0632 or rga:RGR602_CH00817 or dwd:DSCW_13720 or tee:Tel_01990 or doa:AXF15_00100 or luo:HHL09_22310 or oxy:HCG48_24790 or oxy:HCG48_14150 or ter:Tery_3412 or lbo:LBWT_16550 or puv:PUV_17270 or lfs:HFV01_24045 or arp:NIES39_A07050 or aba:Acid345_2395 or bof:FQV39_14950 or same:SAMCFNEI73_pA0217 or bof:FQV39_14960 or dfl:DFE_0669 or len:LEP3755_28730

4. Sulfate Adenylyltransferase (rxn33490_c), EC 2.7.7.4
   APS + PPi → Sulfate + ATP  (cytosol)
   Genes: cad:Curi_c25190 or dvn:HQ394_03370 or apai:APAC_2597 or gxl:H845_1736 or ruj:E5Z56_09535 or nio:NITINOP_1277 or cace:CACET_c13400 or rpe:RPE_1761 or brk:CWS35_01960

5. Adenylylsulfate Kinase (rxn27688_c), EC 2.7.1.25
   ATP + APS ⇌ 3-phosphoadenylylsulfate + ADP + H+  (cytosol)
   Genes: cad:Curi_c25190 or dvn:HQ394_03370 or gxl:H845_1736 or nio:NITINOP_1277 or cace:CACET_c13400 or rpe:RPE_1761 or brk:CWS35_01960

6. Diphosphate 5-Phospho-Alpha-D-Ribosyltransferase (rxn32386_c), EC 2.4.2.22, 2.4.2.7, 2.4.2.8
   Guanine + PRPP → GMP + PPi + H+  (cytosol)
   Genes: csh:Closa_4084 or syf:Synpcc7942_2454 or cpy:Cphy_0547 or bhan:CGC63_02680

7. 5'-AMP nucleotidase (rxn30908_c), EC 3.1.3.5
   H2O + GMP ⇌ Phosphate + Guanosine  (cytosol)
   Genes: cpas:Clopa_3658 or elm:ELI_2095 or pswu:SY83_03090 or hsd:SD1D_0580 or bih:BIP78_1623 or hip:CGSHiEE_04680 or ttm:Tthe_2345 or ctae:BGI42_10870

8. Guanylate Kinase (rxn32176_c), EC 2.7.4.8
   ATP + H+ + GMP ⇌ ADP + GDP  (cytosol)
   Genes: hsd:SD1D_2392 or blau:DQQ01_10325

9. Deoxyguanosine:orthophosphate ribosyltransferase (rxn01446_c), EC 2.4.2.1, 2.4.2.4
   deoxyribose-1-phosphate + Guanine → Deoxyguanosine + Phosphate  (cytosol)
   Genes: anr:Ana3638_17820 or hsd:SD1D_0585

10. dGTP triphosphohydrolase (rxn01352_c), EC 3.1.5.1
   H2O + dGTP ⇌ Deoxyguanosine + H+ + Triphosphate  (cytosol)
   Genes: anr:Ana3638_09840

11. 3.6.4.9-RXN (rxn38233_c), EC 3.6.1.15, 3.6.1.3, 3.6.1.5
   H2O + ATP → ADP + Phosphate + H+  (cytosol)
   Genes: ges:VT84_08615 or elim:B2M23_06105 or aaxa:NCTC10138_00241 or pas:Pars_1717 or saf:SULAZ_1426 or obj:EIO64_14800 or rhey:FEE42_07465 or dvl:Dvul_0060

12. Guanine Deaminase (rxn33256_c), EC 3.5.4.3
   H2O + H+ + Guanine → NH3 + XAN  (cytosol)
   Genes: csh:Closa_1021

13. Xmp:Pyrophosphate Phosphoribosyltransferase (rxn33365_c), EC 2.4.2.22, 2.4.2.8
   PRPP + XAN → XMP + PPi + H+  (cytosol)
   Genes: csh:Closa_4084 or bhan:CGC63_02680

14. Gmp Synthetase (rxn27919_c), EC 6.3.4.1, 6.3.5.2
   ATP + NH3 + XMP → PPi + AMP + 3 H+ + GMP  (cytosol)
   Genes: csci:HDCHBGLK_01463

15. GMP synthase (rxn38134_c), EC 6.3.5.2
   H2O + ATP + L-Glutamine + XMP → PPi + AMP + L-Glutamate + 3 H+ + GMP  (cytosol)
   Genes: csci:HDCHBGLK_01463

16. Xanthosine 5'-Phosphate Phosphohydrolase (rxn33762_c), EC 3.1.3.5
   H2O + XMP → Phosphate + Xanthosine  (cytosol)
   Genes: cpas:Clopa_3658 or elm:ELI_2095 or pswu:SY83_03090 or hsd:SD1D_0580 or bih:BIP78_1623 or hip:CGSHiEE_04680 or ttm:Tthe_2345 or ctae:BGI42_10870

17. IMP dehydrogenase (rxn27944_c), EC 1.1.1.205
   H2O + NAD + IMP ⇌ NADH + H+ + XMP  (cytosol)
   Genes: vac:E4Z98_00170 or ruj:E5Z56_04825 or rgn:RGna_15945 or rci:RCIX683 or elt:FGE20_06180

18. Xanthine Dehydrogenase (rxn31779_c), EC 1.1.1.204, 1.17.1.4
   H2O + NAD + XAN ⇌ Urate + NADH + H+  (cytosol)
   Genes: bce:BC3165 or rgn:RGna_16890 or rto:RTO_10910 or bcl:ABC3744 or mta:Moth_1999 or rto:RTO_10920

19. Hypoxanthine:Nad+ Oxidoreductase (rxn32917_c), EC 1.17.1.4
   HYXN + H2O + NAD ⇌ NADH + H+ + XAN  (cytosol)
   Genes: bce:BC3165 or rgn:RGna_16890 or rto:RTO_10910 or bcl:ABC3744 or mta:Moth_1999 or rto:RTO_10920

20. Xanthosine:Orthophosphate Ribosyltransferase (rxn33382_c), EC 2.4.2.-, 2.4.2.1
   XAN + Ribose 1-phosphate → Xanthosine + Phosphate  (cytosol)
   Genes: anr:Ana3638_17820 or hsd:SD1D_0585

21. 5-carboxyamino-1-(5-phospho-D-ribosyl)imidazole carboxymutase (rxn05115_c), EC 5.4.99.18
   5'-Phosphoribosyl-4-carboxy-5-aminoimidazole → 5-phosphoribosyl-5-carboxyaminoimidazole + H+  (cytosol)
   Genes: cpy:Cphy_3471

22. 2',3'-Cyclic GMP 3'-nucleotidohydrolase (rxn19339_c), EC 3.1.4.16
   2',3'-Cyclic GMP + H2O ⇌ Gp + H+  (cytosol)
   Genes: cpas:Clopa_3658 or ova:OBV_40530 or pswu:SY83_03090 or psor:RSJ16_05695 or hsd:SD1D_0580 or ctet:BN906_02185 or ttm:Tthe_2345

23. 3'-nucleotidase (GMP) (rxn17765_c), EC 3.1.3.6
   H2O + Gp → Phosphate + Guanosine  (cytosol)
   Genes: cpas:Clopa_3658 or ova:OBV_40530 or pswu:SY83_03090 or psor:RSJ16_05695 or hsd:SD1D_0580 or ctet:BN906_02185 or ttm:Tthe_2345

24. 2',3'-Cyclic AMP 3'-nucleotidohydrolase (rxn19338_c), EC 3.1.4.16
   2',3'-Cyclic AMP + H2O ⇌ 3'-AMP + H+  (cytosol)
   Genes: cpas:Clopa_3658 or ova:OBV_40530 or pswu:SY83_03090 or psor:RSJ16_05695 or hsd:SD1D_0580 or ctet:BN906_02185 or ttm:Tthe_2345

25. 3'-Adenosine monophosphate phosphohydrolase (rxn17763_c), EC 3.1.3.6
   H2O + 3'-AMP → Phosphate + Adenosine  (cytosol)
   Genes: cpas:Clopa_3658 or ova:OBV_40530 or pswu:SY83_03090 or psor:RSJ16_05695 or hsd:SD1D_0580 or ctet:BN906_02185 or ttm:Tthe_2345

26. Purine Nucleoside Phosphorylase (rxn30188_c), EC 2.4.2.1
   Adenosine + Phosphate ⇌ Adenine + Ribose 1-phosphate  (cytosol)
   Genes: anr:Ana3638_17820 or hsd:SD1D_0585

27. Deoxyadenosine:orthophosphate ribosyltransferase (rxn01859_c), EC 2.4.2.1
   Adenine + deoxyribose-1-phosphate → Deoxyadenosine + Phosphate  (cytosol)
   Genes: anr:Ana3638_17820 or hsd:SD1D_0585

28. Adenine aminohydrolase (rxn00926_c), EC 3.5.4.2
   H2O + H+ + Adenine ⇌ NH3 + HYXN  (cytosol)
   Genes: ctyk:CTK_C03960

29. Inosine:Phosphate Alpha-D-Ribosyltransferase (rxn01358_c), EC 2.4.2.1, 2.4.2.15
   HYXN + Ribose 1-phosphate → Inosine + Phosphate  (cytosol)
   Genes: anr:Ana3638_17820 or hsd:SD1D_0585

30. 5'-AMP nucleotidase (rxn30907_c), EC 3.1.3.5, 3.1.3.99
   IMP + H2O ⇌ Phosphate + Inosine  (cytosol)
   Genes: cpas:Clopa_3658 or elm:ELI_2095 or pswu:SY83_03090 or hsd:SD1D_0580 or bih:BIP78_1623 or hip:CGSHiEE_04680 or ttm:Tthe_2345 or ctae:BGI42_10870

31. Deoxyinosine:orthophosphate ribosyltransferase (rxn01985_c), EC 2.4.2.1, 2.4.2.4
   HYXN + deoxyribose-1-phosphate → Deoxyinosine + Phosphate  (cytosol)
   Genes: anr:Ana3638_17820 or hsd:SD1D_0585

32. Hypoxanthine Phosphoribosyltransferase (rxn32969_c), EC 2.4.2.8
   PRPP + HYXN → PPi + H+ + IMP  (cytosol)
   Genes: bhan:CGC63_02680

33. ADENYLOSUCCINATE-SYNTHASE-RXN (rxn27686_c), EC 6.3.4.4
   GTP + L-Aspartate + IMP → Adenylosuccinate + Phosphate + GDP + 2 H+  (cytosol)
   Genes: coo:CCU_02360

34. 6-N-(1,2-dicarboxyethyl)AMP AMP-lyase (rxn27708_c), EC 4.3.2.2
   Adenylosuccinate ⇌ AMP + Fumarate  (cytosol)
   Genes: anr:Ana3638_01555

35. 6-N-(1,2-Dicarboxyethyl)Amp Amp-Lyase (rxn35698_c), EC 4.3.2.2
   SAICAR ⇌ Fumarate + AICAR  (cytosol)
   Genes: anr:Ana3638_01555

36. 10-Formyltetrahydrofolate:5'-phosphoribosyl-5-amino-4- (rxn27692_c), EC 2.1.2.3
   10-Formyltetrahydrofolate + AICAR ⇌ FAICAR + Tetrahydrofolate  (cytosol)
   Genes: anr:Ana3638_01760

37. Phosphoribosylglycinamide Formyltransferase (rxn32750_c), EC 2.1.2.2
   10-Formyltetrahydrofolate + GAR ⇌ H+ + Tetrahydrofolate + N-Formyl-GAR  (cytosol)
   Genes: bpro:PMF13cell1_03091

38. Phosphoribosylformylglycinamidine Synthase (rxn32174_c), EC 6.3.5.3
   N-Formyl-GAR + H2O + ATP + L-Glutamine → ADP + Phosphate + L-Glutamate + H+ + 5'-Phosphoribosylformylglycinamidine  (cytosol)
   Genes: hco:LOKO_01542 or anr:Ana3638_21305

39. Phosphoribosylformylglycinamidine Cyclo-Ligase (rxn32851_c), EC 6.3.3.1
   5'-Phosphoribosylformylglycinamidine + ATP ⇌ AIR + ADP + Phosphate + H+  (cytosol)
   Genes: bpro:PMF13cell1_05378 or cpy:Cphy_3469 or ruk:A4V00_16220 or clt:CM240_2724 or erm:EYR00_11420

40. IMP 1,2-hydrolase (decyclizing) (rxn30710_c), EC 2.1.2.3, 3.5.4.10
   FAICAR → H2O + IMP  (cytosol)
   Genes: anr:Ana3638_01760

41. ADENPRIBOSYLTRAN-RXN (rxn38024_c), EC 2.4.2.7, 2.4.2.8
   PRPP + Adenine → PPi + AMP + H+  (cytosol)
   Genes: syf:Synpcc7942_2454 or cpy:Cphy_0547 or bhan:CGC63_02680

42. Purine Nucleoside Phosphorylase (rxn30189_c), EC 2.4.2.1, 2.4.2.15
   Guanine + Ribose 1-phosphate → Guanosine + Phosphate  (cytosol)
   Genes: anr:Ana3638_17820 or hsd:SD1D_0585

43. 5'-Nucleotidase (rxn31973_c), EC 3.1.3.5
   H2O + AMP → Phosphate + Adenosine  (cytosol)
   Genes: cpas:Clopa_3658 or elm:ELI_2095 or pswu:SY83_03090 or hsd:SD1D_0580 or bih:BIP78_1623 or hip:CGSHiEE_04680 or ttm:Tthe_2345 or ctae:BGI42_10870

44. 2'-Deoxyadenosine 5'-monophosphate phosphohydrolase (rxn33474_c), EC 3.1.3.5
   dAMP + H2O → Phosphate + Deoxyadenosine  (cytosol)
   Genes: cpas:Clopa_3658 or elm:ELI_2095 or pswu:SY83_03090 or hsd:SD1D_0580 or bih:BIP78_1623 or hip:CGSHiEE_04680 or anr:Ana3638_07525 or ttm:Tthe_2345 or bpb:bpr_I2014 or ctae:BGI42_10870

45. ATP:carbamate phosphotransferase (rxn37674_c), EC 2.7.2.2
   ADP + 2 H+ + Carbamoylphosphate → ATP + CO2 + NH3  (cytosol)
   Genes: erh:ERH_0797 or cct:CC1_06260

46. 2'-Deoxyguanosine 5'-diphosphate:oxidized-thioredoxin (rxn30429_c), EC 1.17.4.1
   GDP + trdrd ⇌ H2O + dGDP + trdox  (cytosol)
   Genes: abi:Aboo_1160

47. Dgmp Phosphotransferase (rxn32939_c), EC 2.7.4.12, 2.7.4.8
   ATP + H+ + dGMP ⇌ ADP + dGDP  (cytosol)
   Genes: hsd:SD1D_2392 or blau:DQQ01_10325

48. dATP:pyruvate O2-phosphotransferase (rxn35430_c), EC 2.7.1.40
   Phosphoenolpyruvate + H+ + dGDP ⇌ Pyruvate + dGTP  (cytosol)
   Genes: acel:acsn021_23200

49. GTP:pyruvate 2-O-phosphotransferase (rxn35442_c), EC 2.7.1.40
   GDP + Phosphoenolpyruvate + H+ ⇌ Pyruvate + GTP  (cytosol)
   Genes: acel:acsn021_23200

50. dATP:pyruvate 2-O-phosphotransferase (rxn35439_c), EC 2.7.1.40
   Phosphoenolpyruvate + H+ + dADP ⇌ Pyruvate + dATP  (cytosol)
   Genes: acel:acsn021_23200

51. 2'-Deoxyguanosine 5'-triphosphate diphosphohydrolase (rxn32974_c), EC 3.6.1.-, 3.6.1.19
   H2O + dGTP → PPi + 2 H+ + dGMP  (cytosol)
   Genes: ntr:B0W44_04475 or htq:FRZ44_51300 or blau:DQQ01_13805

52. 2'-Deoxyguanosine 5'-monophosphate phosphohydrolase (rxn32378_c), EC 3.1.3.5
   dGMP + H2O → Phosphate + Deoxyguanosine  (cytosol)
   Genes: cpas:Clopa_3658 or elm:ELI_2095 or pswu:SY83_03090 or hsd:SD1D_0580 or bih:BIP78_1623 or hip:CGSHiEE_04680 or anr:Ana3638_07525 or ttm:Tthe_2345 or bpb:bpr_I2014 or ctae:BGI42_10870

53. 2'-Deoxyadenosine 5'-diphosphate:oxidized-thioredoxin (rxn30428_c), EC 1.17.4.1
   ADP + trdrd ⇌ H2O + dADP + trdox  (cytosol)
   Genes: abi:Aboo_1160

54. Atp:Damp Phosphotransferase (rxn32473_c), EC 2.7.4.11, 2.7.4.3
   ATP + H+ + dAMP ⇌ ADP + dADP  (cytosol)
   Genes: bhan:CGC63_12730

55. Adenylokinase (rxn27685_c), EC 2.7.4.3
   ATP + AMP + H+ ⇌ 2 ADP  (cytosol)
   Genes: bhan:CGC63_12730

56. 2'-Deoxyinosine-5'-triphosphate pyrophosphohydrolase (rxn02518_c), EC 3.6.1.-, 3.6.1.19
   dITP + H2O → dIMP + PPi + 2 H+  (cytosol)
   Genes: ntr:B0W44_04475 or htq:FRZ44_51300 or blau:DQQ01_13805

57. XTP pyrophosphohydrolase (rxn01962_c), EC 3.6.1.-, 3.6.1.19, 3.6.1.66
   XTP + H2O → PPi + 2 H+ + XMP  (cytosol)
   Genes: ntr:B0W44_04475 or htq:FRZ44_51300 or blau:DQQ01_13805

58. GTP diphosphohydrolase (diphosphate-forming) (rxn33568_c), EC 3.6.1.19, 3.6.1.8
   H2O + GTP → PPi + 2 H+ + GMP  (cytosol)
   Genes: ntr:B0W44_04475 or htq:FRZ44_51300 or rhey:FEE42_07465 or blau:DQQ01_13805

59. Inosine 5'-triphosphate pyrophosphohydrolase (rxn32148_c), EC 3.6.1.-, 3.6.1.19, 3.6.1.8
   H2O + ITP → PPi + 2 H+ + IMP  (cytosol)
   Genes: ntr:B0W44_04475 or htq:FRZ44_51300 or rhey:FEE42_07465 or blau:DQQ01_13805

60. 1-(5'-Phosphoribosyl)-5-Amino-4-Imidazolecarboxamide:Pyrophosphate Phosphoribosyltransferase (rxn03039_c), EC 2.4.2.7
   5-Amino-4-imidazolecarboxyamide + PRPP → AICAR + PPi + H+  (cytosol)
   Genes: syf:Synpcc7942_2454 or cpy:Cphy_0547

61. Phosphoribosylaminoimidazole-Succinocarboxamide Synthetase (rxn37546_c), EC 6.3.2.6
   ATP + L-Aspartate + 5'-Phosphoribosyl-4-carboxy-5-aminoimidazole → SAICAR + ADP + Phosphate + 2 H+  (cytosol)
   Genes: anr:Ana3638_01565

62. Adp-Ribose Pyrophosphatase (rxn28560_c), EC 3.6.1.-, 3.6.1.13, 3.6.1.21
   ADPribose + H2O → AMP + 2 H+ + ribose-5-phosphate  (cytosol)
   Genes: anr:Ana3638_17890

63. APS:ATP adenylyltransferase (rxn35431_c), EC 2.7.7.53
   ATP + APS → Sulfate + H+ + AppppA  (cytosol)
   Genes: noy:EXE57_16890

64. P1,P4-Bis(5'-Adenosyl)-Tetraphosphate Adenylohydrolase (rxn00133_c), EC 3.6.1.17, 3.6.1.61
   AppppA + H2O ⇌ ATP + AMP + H+  (cytosol)
   Genes: dpd:Deipe_3189

65. ADP:ATP adenylyltransferase (rxn35428_c), EC 2.7.7.53
   ATP + ADP → Phosphate + H+ + AppppA  (cytosol)
   Genes: noy:EXE57_16890

66. ATP Pyrophosphatase (rxn33891_c), EC 3.6.1.8
   H2O + ATP → PPi + AMP + 2 H+  (cytosol)
   Genes: rhey:FEE42_07465

67. Gtp Diphosphokinase (rxn33193_c), EC 2.7.6.5
   ATP + GTP ⇌ AMP + 2 H+ + Guanosine 5'-triphosphate,3'-diphosphate  (cytosol)
   Genes: anr:Ana3638_16095 or cpy:Cphy_0020 or anr:Ana3638_10790

68. Guanosine-5'-Triphosphate,3'-Diphosphate Pyrophosphatase (rxn33412_c), EC 3.6.1.11, 3.6.1.40
   Guanosine 5'-triphosphate,3'-diphosphate + H2O → Phosphate + Guanosine 3',5'-bis(diphosphate) + H+  (cytosol)
   Genes: tcm:HL41_06670 or tid:Thein_0147

69. Guanosine-3',5'-bis(diphosphate) 3'-pyrophosphohydrolase (rxn33062_c), EC 3.1.7.2
   H2O + Guanosine 3',5'-bis(diphosphate) → PPi + GDP  (cytosol)
   Genes: anr:Ana3638_10790

70. Glutamine Ribosylpyrophosphate 5-Phosphate Amidotransferase (rxn28100_c), EC 2.4.2.14
   H2O + L-Glutamine + PRPP → PPi + L-Glutamate + H+ + 5-Phosphoribosylamine  (cytosol)
   Genes: anr:Ana3638_01560

71. Phosphoribosylglycinamide Synthetase (rxn27916_c), EC 6.3.4.13
   5-Phosphoribosylamine + ATP + Glycine → GAR + ADP + Phosphate + H+  (cytosol)
   Genes: cpy:Cphy_3467

Genes: tcm:HL41_06670, tid:Thein_0147, pser:ABRG53_f005, dti:Desti_4328, mtun:MTUNDRAET4_3141, arp:NIES39_E02730, msa:Mycsm_05708, acel:acsn021_24770, dba:Dbac_0632, rga:RGR602_CH00817, dwd:DSCW_13720, tee:Tel_01990, doa:AXF15_00100, luo:HHL09_22310, oxy:HCG48_24790, oxy:HCG48_14150, ter:Tery_3412, lbo:LBWT_16550, puv:PUV_17270, lfs:HFV01_24045, arp:NIES39_A07050, aba:Acid345_2395, bof:FQV39_14950, same:SAMCFNEI73_pA0217, bof:FQV39_14960, dfl:DFE_0669, len:LEP3755_28730, cad:Curi_c25190, dvn:HQ394_03370, apai:APAC_2597, gxl:H845_1736, ruj:E5Z56_09535, nio:NITINOP_1277, cace:CACET_c13400, rpe:RPE_1761, brk:CWS35_01960, csh:Closa_4084, bhan:CGC63_02680, syf:Synpcc7942_2454, cpy:Cphy_0547, bce:BC3165, rgn:RGna_16890, rto:RTO_10910, bcl:ABC3744, mta:Moth_1999, rto:RTO_10920, anr:Ana3638_17820, hsd:SD1D_0585, ges:VT84_08615, elim:B2M23_06105, aaxa:NCTC10138_00241, pas:Pars_1717, saf:SULAZ_1426, obj:EIO64_14800, rhey:FEE42_07465, dvl:Dvul_0060, csci:HDCHBGLK_01463, csh:Closa_1021, cpy:Cphy_3471, cpas:Clopa_3658, ova:OBV_40530, pswu:SY83_03090, psor:RSJ16_05695, hsd:SD1D_0580, ctet:BN906_02185, ttm:Tthe_2345, elm:ELI_2095, bih:BIP78_1623, hip:CGSHiEE_04680, ctae:BGI42_10870, anr:Ana3638_07525, bpb:bpr_I2014, vac:E4Z98_00170, ruj:E5Z56_04825, rgn:RGna_15945, rci:RCIX683, elt:FGE20_06180, erh:ERH_0797, cct:CC1_06260, bpro:PMF13cell1_05378, cpy:Cphy_3469, ruk:A4V00_16220, clt:CM240_2724, erm:EYR00_11420, abi:Aboo_1160, hsd:SD1D_2392, blau:DQQ01_10325, bhan:CGC63_12730, ntr:B0W44_04475, htq:FRZ44_51300, blau:DQQ01_13805, ctyk:CTK_C03960, dpd:Deipe_3189, anr:Ana3638_01760, anr:Ana3638_01565, anr:Ana3638_17890, noy:EXE57_16890, hco:LOKO_01542, anr:Ana3638_21305, anr:Ana3638_16095, cpy:Cphy_0020, anr:Ana3638_10790, ccoh:SAMEA4530647_0482, coo:CCU_02360, anr:Ana3638_01555, cpy:Cphy_3467, bpro:PMF13cell1_03091, acel:acsn021_23200, anr:Ana3638_09840, anr:Ana3638_01560